De Novo Triacylglycerol Biosynthesis TG(8:0/i-19:0/16:0) (SMP0037725, PW038628)

Organism: Homo sapiens
Category: Metabolic

Description:
A triglyceride (TG, triacylglycerol, TAG, or triacylglyceride) is an ester derived from glycerol and three fatty acids. Triglycerides are the main constituents of body fat in humans and other animals, as well as vegetable fat. They are also present in the blood to enable the bidirectional transference of adipose fat and blood glucose from the liver, and are a major component of human skin oils. (Wikipedia) De novo biosynthesis of triglycerides is also known as the phosphatidic acid pathway, and it is mainly associated with the liver and adipose tissue. All membrane-localized enzymes are coloured dark green in the image. First, dihydroxyacetone phosphate (or glycerone phosphate) from glycolysis is used by the cytosolic enzyme glycerol-3-phosphate dehydrogenase [NAD(+)] to synthesize sn-glycerol 3-phosphate. Second, the mitochondrial outer membrane enzyme glycerol-3-phosphate acyltransferase esterifies an acyl-group to the sn-1 position of sn-glycerol 3-phosphate to form 1-acyl-sn-glycerol 3-phosphate (lysophosphatidic acid or LPA). The next three steps are localized to the endoplasmic reticulum membrane. The enzyme 1-acyl-sn-glycerol-3-phosphate acyltransferase converts LPA into phosphatidic acid (1,2-diacyl-sn-glycerol 3-phosphate) by esterifying an acyl-group to the sn-2 position of the glycerol backbone. Next, magnesium-dependent phosphatidate phosphatase catalyzes the conversion of phosphatidic acid into diacylglycerol. Last, the enzyme diacylglycerol O-acyltransferase synthesizes triacylglycerol from diacylglycerol and a fatty acyl-CoA.

Steps:
1. NADH + Dihydroxyacetone phosphate + Hydrogen Ion => NAD + Glycerol 3-phosphate; enzyme: Glycerol-3-phosphate dehydrogenase [NAD(+)], cytoplasmic (GPD1)
2. Octanoyl-CoA + Glycerol 3-phosphate => Coenzyme A + LPA(8:0/0:0); enzyme: Glycerol-3-phosphate acyltransferase 1, mitochondrial (GPAM)
3. LPA(8:0/0:0) + Isononadecanoyl-CoA => Coenzyme A + PA(8:0/i-19:0); enzyme: 1-acyl-sn-glycerol-3-phosphate acyltransferase alpha (AGPAT1)
4. Water + PA(8:0/i-19:0) => DG(8:0/i-19:0/0:0) + Phosphate; enzyme: Phosphatidate phosphatase LPIN1 (LPIN1)
5. Palmityl-CoA + DG(8:0/i-19:0/0:0) => Coenzyme A + TG(8:0/i-19:0/16:0); enzyme: Diacylglycerol O-acyltransferase 1 (DGAT1)

Linked pathways:
Glycolysis via Dihydroxyacetone phosphate

Proteins:
Glycerol-3-phosphate acyltransferase 1, mitochondrial (GPAM, Q9HCL2); Glycerol-3-phosphate dehydrogenase [NAD(+)], cytoplasmic (GPD1, P21695); 1-acyl-sn-glycerol-3-phosphate acyltransferase alpha (AGPAT1, Q99943); Diacylglycerol O-acyltransferase 1 (DGAT1, O75907); Phosphatidate phosphatase LPIN1 (LPIN1, Q14693)

Metabolites:
Coenzyme A; DG(8:0/i-19:0/0:0); Dihydroxyacetone phosphate; Glycerol 3-phosphate; Hydrogen Ion; Isononadecanoyl-CoA; LPA(8:0/0:0); NAD; NADH; Octanoyl-CoA; PA(8:0/i-19:0); Palmityl-CoA; Phosphate; TG(8:0/i-19:0/16:0); Water

References:
PMID 18238778, PMID 21873652, PMID 16214399, PMID 8944226, PMID 24549054, PMID 7772607, PMID 14702039, PMID 17974005